Cardiolipin Biosynthesis CL(a-13:0/18:2(9Z,11Z)/i-24:0/i-19:0) (SMP0043639, PW044543)

Organism: Homo sapiens
Category: Disease

Reactions and transport:
1. NADH + Dihydroxyacetone phosphate + Hydrogen Ion => NAD + Glycerol 3-phosphate; catalyst: Glycerol-3-phosphate dehydrogenase [NAD(+)], cytoplasmic (GPD1)
2. Anteisotridecanoyl-CoA + Glycerol 3-phosphate => Coenzyme A + LPA(a-13:0/0:0); catalyst: Glycerol-3-phosphate acyltransferase 1, mitochondrial (GPAM)
3. LPA(a-13:0/0:0) + (9Z,11Z)-Octadecadienoyl-CoA => Coenzyme A + PA(a-13:0/18:2(9Z,11Z)); catalyst: 1-acyl-sn-glycerol-3-phosphate acyltransferase epsilon (AGPAT5)
4. Cytidine triphosphate + PA(a-13:0/18:2(9Z,11Z)) => CDP-DG(a-13:0/18:2(9Z,11Z)) + Pyrophosphate; catalyst: Phosphatidate cytidylyltransferase 2 (CDS2); EC 2.7.7.41
5. CDP-DG(a-13:0/18:2(9Z,11Z)) + Glycerol 3-phosphate => Cytidine monophosphate + PGP(a-13:0/18:2(9Z,11Z)); catalyst: CDP-diacylglycerol--glycerol-3-phosphate 3-phosphatidyltransferase, mitochondrial (PGS1); EC 2.7.8.5
6. Water + PGP(a-13:0/18:2(9Z,11Z)) => PG(a-13:0/18:2(9Z,11Z)) + Phosphate; catalyst: Phosphatidylglycerophosphatase and protein-tyrosine phosphatase 1 (PTPMT1)
7. PG(a-13:0/18:2(9Z,11Z)) + CDP-DG(i-24:0/i-19:0) => Cytidine monophosphate + CL(a-13:0/18:2(9Z,11Z)/i-24:0/i-19:0); catalyst: Cardiolipin synthase (CRLS1)

Linked pathways:
Glycolysis via Dihydroxyacetone phosphate

Proteins:
Phosphatidate cytidylyltransferase 2 (CDS2, O95674); Cardiolipin synthase (CRLS1, Q9UJA2); CDP-diacylglycerol--glycerol-3-phosphate 3-phosphatidyltransferase, mitochondrial (PGS1, Q32NB8); Glycerol-3-phosphate acyltransferase 1, mitochondrial (GPAM, Q9HCL2); Glycerol-3-phosphate dehydrogenase [NAD(+)], cytoplasmic (GPD1, P21695); Phosphatidylglycerophosphatase and protein-tyrosine phosphatase 1 (PTPMT1, Q8WUK0); 1-acyl-sn-glycerol-3-phosphate acyltransferase epsilon (AGPAT5, Q9NUQ2)

Metabolites:
(9Z,11Z)-Octadecadienoyl-CoA; Anteisotridecanoyl-CoA; CDP-DG(a-13:0/18:2(9Z,11Z)); CDP-DG(i-24:0/i-19:0); CL(a-13:0/18:2(9Z,11Z)/i-24:0/i-19:0); Coenzyme A; Cytidine monophosphate; Cytidine triphosphate; Dihydroxyacetone phosphate; Glycerol 3-phosphate; Hydrogen Ion; LPA(a-13:0/0:0); NAD; NADH; PA(a-13:0/18:2(9Z,11Z)); PG(a-13:0/18:2(9Z,11Z)); PGP(a-13:0/18:2(9Z,11Z)); Phosphate; Pyrophosphate; Water

Summary:
Cardiolipin (CL) is an important component of the inner mitochondrial membrane where it constitutes about 20% of the total lipid composition. It is essential for the optimal function of numerous enzymes that are involved in mitochondrial energy metabolism. (Wikipedia) Cardiolipin biosynthesis occurs mainly in the mitochondria, but there also exists an alternative synthesis route for CDP-diacylglycerol that takes place in the endoplasmic reticulum. This second route may supplement this pathway. All membrane-localized enzymes are coloured dark green in the image. First, dihydroxyacetone phosphate (or glycerone phosphate) from glycolysis is used by the cytosolic enzyme glycerol-3-phosphate dehydrogenase [NAD(+)] to synthesize sn-glycerol 3-phosphate. Second, the mitochondrial outer membrane enzyme glycerol-3-phosphate acyltransferase esterifies an acyl-group to the sn-1 position of sn-glycerol 3-phosphate to form 1-acyl-sn-glycerol 3-phosphate (lysophosphatidic acid or LPA). Third, the enzyme 1-acyl-sn-glycerol-3-phosphate acyltransferase converts LPA into phosphatidic acid (PA or 1,2-diacyl-sn-glycerol 3-phosphate) by esterifying an acyl-group to the sn-2 position of the glycerol backbone. PA is then transferred to the inner mitochondrial membrane to continue cardiolipin synthesis. Fourth, magnesium-dependent phosphatidate cytidylyltransferase catalyzes the conversion of PA into CDP-diacylglycerol. Fifth, CDP-diacylglycerol--glycerol-3-phosphate 3-phosphatidyltransferase synthesizes phosphatidylglycerophosphate (PGP). Sixth, phosphatidylglycerophosphatase and protein-tyrosine phosphatase dephosphorylates PGP to form phosphatidylglycerol (PG). Last, cardiolipin synthase catalyzes the synthesis of cardiolipin by transferring a phosphatidyl group from a second CDP-diacylglycerol to PG. It requires a divalent metal cation cofactor. Newly synthesized cardiolipins undergo remodeling, a process carried out by the enzyme tafazzin. A mutated tafazzin gene disrupts this post-synthetic remodeling and causes Barth syndrome (BTHS), an X-linked human disease (PMID: 16973164). BTHS patients seem to lack acyl specificity and consequently, many potential cardiolipin species can exist (PMID: 16226238).

References:
PMID 16678169, PMID 21173190, PMID 22409430, PMID 18238778, PMID 16460752, PMID 24549054, PMID 7772607, PMID 14702039, PMID 17974005